Secondary transporters in an organism or community that the file does not name
Subsystem of SRR9220573.asm1 (Gibbons-Lab/2021_microbiome_course_data), a genome-scale metabolic model of an organism or community that the file does not name. It holds 7 reactions and 11 genes.
The model file names no subsystems; reactions are grouped by the subsystem or pathway that their identifiers have in BiGG, VMH, KEGG or MetaCyc, so a group may be only a fragment of its pathway.

1. CAt6
   Calcium [cytosol] + Sodium [extracellular space] ⇌ Calcium [extracellular space] + Sodium [cytosol]
   Genes: k141_32_455

2. 2-dehydro-3-deoxy-D-gluconate transport via proton symport, reversible (DDGLCNt2r)
   2-Dehydro-3-deoxy-D-gluconate [extracellular space] + H+ [extracellular space] → 2-Dehydro-3-deoxy-D-gluconate [cytosol] + H+ [cytosol]
   Genes: k141_23_172 or k141_32_78

3. NAt6
   H+ [extracellular space] + Sodium [extracellular space] → H+ [cytosol] + Sodium [cytosol]
   Genes: k141_20_262 or k141_32_512

4. D sorbitol transport in via proton symport (SBTt2)
   H+ [extracellular space] + D-Sorbitol [extracellular space] → H+ [cytosol] + D-Sorbitol [cytosol]
   Genes: k141_32_88

5. XANt3
   Uracil [extracellular space] + Xanthine [extracellular space] → Uracil [cytosol] + Xanthine [cytosol]
   Genes: k141_17_81

6. Major Facilitator(MFS) TCDB:2.A.18.6.3 (r1143)
   L-Aspartate [extracellular space] + Sodium [extracellular space] → L-Aspartate [cytosol] + Sodium [cytosol]
   Genes: k141_23_195 or k141_39_291 or k141_9_157

7. Major Facilitator(MFS) TCDB:2.A.1.14.6 (r2136)
   Sodium [extracellular space] + Phosphate [extracellular space] → Sodium [cytosol] + Phosphate [cytosol]
   Genes: k141_23_281

Genes: k141_32_455, k141_23_172, k141_32_78, k141_20_262, k141_32_512, k141_32_88, k141_17_81, k141_23_195, k141_39_291, k141_9_157, k141_23_281